# Teichoic acid biosynthesis - Halorubrum sp. BOL3-1
KEGG pathway halb00552
Organism: Halorubrum sp. BOL3-1 (Prokaryotes > Archaea > Methanobacteriota > Halorubrum)
Genes are placed on KEGG's reference pathway by orthology. The organism may not use every step.
Class: Metabolism > Glycan biosynthesis and metabolism

Teichoic acids (TAs) are a class of cell surface glycopolymers found in the cell wall of Gram-positive bacteria. They are anionic polymers consisting of glycerol phosphate (GroP) or ribitol phosphate (RboP) repeat units linked by phosphodiester bonds. There are two types of teichoic acids: wall teichoic acid (WTA), which is attached to peptidoglycan by a disaccharide linkage unit, and lipoteichoic acid (LTA), which is attached to the plasma membrane by the Glc-DAG anchor. The repat units of both WTA and LTA may further be modified by glycosyl residues and/or D-alanine esters, generating structural variations.

Reactions:
* di-trans,poly-cis-Undecaprenyl diphosphate => di-trans,poly-cis-Undecaprenyl phosphate. di-trans,poly-cis-Undecaprenyl diphosphate + H2O <=> di-trans,poly-cis-Undecaprenyl phosphate + Orthophosphate (R05627, EC 3.6.1.27). Catalysed by undecaprenyl-diphosphatase: EKH57_05670.
